Oxidative Phosphorylation in Saccharomonospora viridis DSM 43017
Subsystem of KBase model GCF_000023865.1, a genome-scale metabolic model of Saccharomonospora viridis DSM 43017. It holds 11 reactions and 22 genes.
The model file names no subsystems; reactions are grouped by the subsystem or pathway that their identifiers have in BiGG, VMH, KEGG or MetaCyc, so a group may be only a fragment of its pathway.

1. hydrogenase (ubiquinone-8: 2 protons) (rxn10118_c0), EC 1.18.99.1
   2 H+ [cytosol] + H2 [cytosol] + Ubiquinone-8 [cytosol] → 2 H+ [extracellular space] + Ubiquinol-8 [cytosol]
   Genes: (SVIR_RS03950 and SVIR_RS03955) or SVIR_RS00520

2. succinate dehyrdogenase (rxn10126_c0)
   FADH2 + Ubiquinone-8 → FAD + H+ + Ubiquinol-8  (cytosol)
   Genes: (SVIR_RS13545 and SVIR_RS02620 and SVIR_RS13550 and SVIR_RS02625) or SVIR_RS02635 or SVIR_RS02630

3. quinone reductase (rxn08976_c0), EC 1.6.5.2, 1.6.5.3
   NADH + H+ + 2-Demethylmenaquinone 8 → NAD + 2-Demethylmenaquinol 8  (cytosol)
   Genes: SVIR_RS15735 and SVIR_RS08820 and SVIR_RS04105

4. NAD(P) transhydrogenase (rxn10125_c0), EC 1.6.1.1
   NADH [cytosol] + NADP [cytosol] + 2 H+ [extracellular space] ⇌ NAD [cytosol] + NADPH [cytosol] + 2 H+ [cytosol]
   Genes: SVIR_RS04980 and SVIR_RS04975 and SVIR_RS04970

5. formate dehydrogenase (quinone-8: 2 protons) (rxn10114_c0), EC 1.2.2.1
   Formate [cytosol] + 3 H+ [cytosol] + Ubiquinone-8 [cytosol] → CO2 [cytosol] + 2 H+ [extracellular space] + Ubiquinol-8 [cytosol]
   Genes: SVIR_RS09350 and SVIR_RS09355 and SVIR_RS09345

6. Nitrate reductase (Ubiquinol-8) (rxn10120_c0), EC 1.7.99.4
   2 H+ [cytosol] + Nitrate [cytosol] + Ubiquinol-8 [cytosol] → H2O [cytosol] + 2 H+ [extracellular space] + Nitrite [cytosol] + Ubiquinone-8 [cytosol]
   Genes: SVIR_RS09285

7. Nitrate reductase (Menaquinol-8) (rxn10121_c0)
   2 H+ [cytosol] + Nitrate [cytosol] + Menaquinol 8 [cytosol] ⇌ H2O [cytosol] + 2 H+ [extracellular space] + Nitrite [cytosol] + Menaquinone 8 [cytosol]
   Genes: SVIR_RS09285

8. NADH dehydrogenase (menaquinone-8 & 0 protons) (rxn08971_c0), EC 1.6.5.3
   NADH + H+ + Menaquinone 8 → NAD + Menaquinol 8  (cytosol)
   Genes: SVIR_RS15735 and SVIR_RS08820 and SVIR_RS04105

9. cytochrome oxidase bd (menaquinol-8: 2 protons) (rxn10806_c0)
   0.5 O2 [cytosol] + 2 H+ [cytosol] + Menaquinol 8 [cytosol] → H2O [cytosol] + 2 H+ [extracellular space] + Menaquinone 8 [cytosol]
   Genes: SVIR_RS05220 or SVIR_RS00520 or SVIR_RS05215 or SVIR_RS00525 or SVIR_RS02635

10. Hydrogenase (menaquinone8: 2 protons) (rxn10119_c0), EC 1.18.99.1
   2 H+ [cytosol] + H2 [cytosol] + Menaquinone 8 [cytosol] → 2 H+ [extracellular space] + Menaquinol 8 [cytosol]
   Genes: SVIR_RS03950 and SVIR_RS03955

11. Hydrogenase (Demethylmenaquinone-8: 2 protons) (rxn10117_c0), EC 1.18.99.1
   2 H+ [cytosol] + H2 [cytosol] + 2-Demethylmenaquinone 8 [cytosol] → 2 H+ [extracellular space] + 2-Demethylmenaquinol 8 [cytosol]
   Genes: SVIR_RS03950 and SVIR_RS03955